# Metabolic pathways - Bos javanicus (banteng) (part 3 of 9)
KEGG pathway bjv01100
Organism: Bos javanicus (banteng) (Eukaryotes > Animals > Mammals > Artiodactyla)
Derived from the reference map by orthology, which does not show that the pathway is active here.
Only part of this genome's gene assignments is listed here.

[Fatty acid elongation in mitochondria (module M00085, partly present)]
(22) 3-Oxotetradecanoyl-CoA <=> (S)-3-Hydroxytetradecanoyl-CoA. Reaction R04739 (HADH, EHHADH, HADHA), as in step 7 of module M00087.
(23) (S)-3-Hydroxytetradecanoyl-CoA <=> trans-Tetradec-2-enoyl-CoA. Reaction R04740 (EHHADH, HADHA), as in step 6 of module M00087.
(24) trans-Tetradec-2-enoyl-CoA <=> Tetradecanoyl-CoA. Tetradecanoyl-CoA + NADP+ <=> trans-Tetradec-2-enoyl-CoA + NADPH + H+ (R03989, EC 1.3.1.38). Catalysed by mitochondrial enoyl-[acyl-carrier protein] reductase / trans-2-enoyl-CoA reductase: MECR.
(25) Tetradecanoyl-CoA + Acetyl-CoA <=> 3-Oxopalmitoyl-CoA. Reaction R03991 (ACAA1), as in step 4 of module M00087.
(26) 3-Oxopalmitoyl-CoA <=> (S)-3-Hydroxyhexadecanoyl-CoA. Reaction R04737 (HADH, EHHADH, HADHA), as in step 3 of module M00087.
(27) (S)-3-Hydroxyhexadecanoyl-CoA <=> trans-Hexadec-2-enoyl-CoA. Reaction R04738 (EHHADH, HADHA), as in step 2 of module M00087.
(28) trans-Hexadec-2-enoyl-CoA <=> Palmitoyl-CoA. Palmitoyl-CoA + NADP+ <=> trans-Hexadec-2-enoyl-CoA + NADPH + H+ (R01278, EC 1.3.1.38). Catalysed by mitochondrial enoyl-[acyl-carrier protein] reductase / trans-2-enoyl-CoA reductase: MECR.

[N-glycan precursor biosynthesis (module M00055, partly present)]
(1) Dolichyl phosphate <=> N-Acetyl-D-glucosaminyldiphosphodolichol. Reaction R05969.
(2) N-Acetyl-D-glucosaminyldiphosphodolichol <=> N,N'-Chitobiosyldiphosphodolichol. UDP-N-acetyl-D-glucosamine + N-Acetyl-D-glucosaminyldiphosphodolichol <=> UDP + N,N'-Chitobiosyldiphosphodolichol (R05970, EC 2.4.1.141). Catalysed by beta-1,4-N-acetylglucosaminyltransferase: 133243052; beta-1,4-N-acetylglucosaminyltransferase: ALG14 (133244251).
(3) N,N'-Chitobiosyldiphosphodolichol <=> (GlcNAc)2 (Man)1 (PP-Dol)1. GDP-D-mannose + N,N'-Chitobiosyldiphosphodolichol <=> GDP + G00003 (R05972, EC 2.4.1.142). Catalysed by beta-1,4-mannosyltransferase: ALG1 (133238198).
(4) (GlcNAc)2 (Man)1 (PP-Dol)1 <=> (GlcNAc)2 (Man)2 (PP-Dol)1. GDP-D-mannose + G00003 <=> GDP + G00004 (R05973, EC 2.4.1.132). Catalysed by alpha-1,3/alpha-1,6-mannosyltransferase: ALG2 (133252826).
(5) (GlcNAc)2 (Man)2 (PP-Dol)1 <=> (GlcNAc)2 (Man)3 (PP-Dol)1. GDP-D-mannose + G00004 <=> GDP + G00005 (R06238, EC 2.4.1.257). Catalysed by alpha-1,3/alpha-1,6-mannosyltransferase: ALG2.
(6) (GlcNAc)2 (Man)3 (PP-Dol)1 <=> (GlcNAc)2 (Man)4 (PP-Dol)1. G00005 + GDP-D-mannose <=> G10526 + GDP (R06127, EC 2.4.1.131). Catalysed by alpha-1,2-mannosyltransferase: ALG11 (133258274).
(7) (GlcNAc)2 (Man)4 (PP-Dol)1 <=> (GlcNAc)2 (Man)5 (PP-Dol)1. G10526 + GDP-D-mannose <=> G00006 + GDP (R06128, EC 2.4.1.131). Catalysed by alpha-1,2-mannosyltransferase: ALG11.
(8) (GlcNAc)2 (Man)5 (PP-Dol)1 <=> (GlcNAc)2 (Man)6 (PP-Dol)1. Dolichyl phosphate D-mannose + G00006 <=> Dolichyl phosphate + G10595 (R06258, EC 2.4.1.258). Catalysed by alpha-1,3-mannosyltransferase: ALG3 (133246143).
(9) (GlcNAc)2 (Man)6 (PP-Dol)1 <=> (GlcNAc)2 (Man)7 (PP-Dol)1. Dolichyl phosphate D-mannose + G10595 <=> Dolichyl phosphate + G10596 (R06259, EC 2.4.1.259). Catalysed by alpha-1,2-mannosyltransferase: ALG9 (133261720).
(10) (GlcNAc)2 (Man)7 (PP-Dol)1 <=> (GlcNAc)2 (Man)8 (PP-Dol)1. Dolichyl phosphate D-mannose + G10596 <=> Dolichyl phosphate + G10597 (R06260, EC 2.4.1.260). Catalysed by alpha-1,6-mannosyltransferase: ALG12 (133248562).
(11) (GlcNAc)2 (Man)8 (PP-Dol)1 <=> (GlcNAc)2 (Man)9 (PP-Dol)1. Dolichyl phosphate D-mannose + G10597 <=> Dolichyl phosphate + G00007 (R06261, EC 2.4.1.261). Catalysed by alpha-1,2-mannosyltransferase: ALG9.
(12) From the substrate of step 1: Dolichyl phosphate <=> Dolichyl beta-D-glucosyl phosphate. UDP-glucose + Dolichyl phosphate <=> UDP + Dolichyl beta-D-glucosyl phosphate (R01005, EC 2.4.1.117). Catalysed by dolichyl-phosphate beta-glucosyltransferase: ALG5 (133258306).
(13) Dolichyl beta-D-glucosyl phosphate + (GlcNAc)2 (Man)9 (PP-Dol)1 <=> (Glc)1 (GlcNAc)2 (Man)9 (PP-Dol)1. Dolichyl D-glucosyl phosphate + G00007 <=> Dolichyl phosphate + G10598 (R06262, EC 2.4.1.267). Catalysed by alpha-1,3-glucosyltransferase: ALG6 (133244485).
(14) (Glc)1 (GlcNAc)2 (Man)9 (PP-Dol)1 <=> (Glc)2 (GlcNAc)2 (Man)9 (PP-Dol)1. Dolichyl D-glucosyl phosphate + G10598 <=> Dolichyl phosphate + G10599 (R06263, EC 2.4.1.265). Catalysed by alpha-1,3-glucosyltransferase: ALG8 (133241079).
(15) (Glc)2 (GlcNAc)2 (Man)9 (PP-Dol)1 <=> (Glc)3 (GlcNAc)2 (Man)9 (PP-Dol)1. Dolichyl D-glucosyl phosphate + G10599 <=> Dolichyl phosphate + G00008 (R06264, EC 2.4.1.256). Catalysed by alpha-1,2-glucosyltransferase: ALG10 (133247941).

[Cholesterol biosynthesis, FPP => cholesterol (module M00101, partly present)]
(1) trans,trans-Farnesyl diphosphate <=> Presqualene diphosphate. 2 trans,trans-Farnesyl diphosphate <=> Diphosphate + Presqualene diphosphate (R00702, EC 2.5.1.21). Catalysed by farnesyl-diphosphate farnesyltransferase: FDFT1 (133252417).
(2) Presqualene diphosphate <=> Squalene. Presqualene diphosphate + NADPH + H+ <=> Diphosphate + Squalene + NADP+ (R02872, EC 2.5.1.21). Catalysed by farnesyl-diphosphate farnesyltransferase: FDFT1.
(3) Squalene <=> (S)-2,3-Epoxysqualene. Squalene + Oxygen + [Reduced NADPH---hemoprotein reductase] <=> (S)-2,3-Epoxysqualene + [Oxidized NADPH---hemoprotein reductase] + H2O (R02874, EC 1.14.14.17). Catalysed by squalene monooxygenase: SQLE (133260362).
(4) (S)-2,3-Epoxysqualene <=> Lanosterol (R03199, EC 5.4.99.7). Catalysed by lanosterol synthase: LSS (133251534).
(5) Lanosterol <=> 4,4-Dimethyl-5alpha-cholesta-8,14,24-trien-3beta-ol. Reaction R05640.
(6) 4,4-Dimethyl-5alpha-cholesta-8,14,24-trien-3beta-ol <=> 14-Demethyllanosterol. 14-Demethyllanosterol + NADP+ <=> 4,4-Dimethyl-5alpha-cholesta-8,14,24-trien-3beta-ol + NADPH + H+ (R05639, EC 1.3.1.70). Catalysed by Delta14-sterol reductase: TM7SF2 (133241423); Delta14-sterol reductase (lamin-B receptor): LBR (133227633).
(7) 14-Demethyllanosterol <=> 4alpha-Methylzymosterol-4-carboxylate. 14-Demethyllanosterol + 6 Ferrocytochrome b5 + 3 Oxygen + 6 H+ <=> 4alpha-Methylzymosterol-4-carboxylate + 6 Ferricytochrome b5 + 4 H2O (R07509, EC 1.14.18.9). Catalysed by methylsterol monooxygenase: MSMO1 (133228480).
(8) 4alpha-Methylzymosterol-4-carboxylate <=> 3-Keto-4-methylzymosterol. Reaction R07494.
(9) 3-Keto-4-methylzymosterol <=> 4alpha-Methylzymosterol. Reaction R07495.
(10) 4alpha-Methylzymosterol <=> 4alpha-Carboxy-5alpha-cholesta-8,24-dien-3beta-ol. 4alpha-Methylzymosterol + 6 Ferrocytochrome b5 + 3 Oxygen + 6 H+ <=> 4alpha-Carboxy-5alpha-cholesta-8,24-dien-3beta-ol + 6 Ferricytochrome b5 + 4 H2O (R12403, EC 1.14.18.9). Catalysed by methylsterol monooxygenase: MSMO1.
(11) 4alpha-Carboxy-5alpha-cholesta-8,24-dien-3beta-ol <=> Zymosterone. Reaction R12404.
(12) Zymosterone <=> Zymosterol. Reaction R12405.
(13) Zymosterol <=> 5alpha-Cholest-8-en-3beta-ol. Zymosterol + NADPH + H+ <=> 5alpha-Cholest-8-en-3beta-ol + NADP+ (R07498, EC 1.3.1.72). Catalysed by Delta24-sterol reductase: DHCR24 (133244534).
(14) 5alpha-Cholest-8-en-3beta-ol <=> Lathosterol. Lathosterol <=> 5alpha-Cholest-8-en-3beta-ol (R03353, EC 5.3.3.5). Catalysed by cholestenol Delta-isomerase: EBP (133243284).
(15) Lathosterol <=> 7-Dehydrocholesterol. Lathosterol + 2 Ferrocytochrome b5 + Oxygen + 2 H+ <=> 7-Dehydrocholesterol + 2 Ferricytochrome b5 + 2 H2O (R07215, EC 1.14.19.20). Catalysed by Delta7-sterol 5-desaturase: SC5D (133261864).
(16) 7-Dehydrocholesterol <=> Cholesterol. Cholesterol + NAD+ <=> 7-Dehydrocholesterol + NADH + H+ (R01451, EC 1.3.1.21). Catalysed by 7-dehydrocholesterol reductase: DHCR7 (133241590). Alternatively: Cholesterol + NADP+ <=> 7-Dehydrocholesterol + NADPH + H+ (R01456, EC 1.3.1.21). Catalysed by 7-dehydrocholesterol reductase: DHCR7.

[Glycolysis (Embden-Meyerhof pathway), glucose => pyruvate (module M00001, partly present)]
(1) alpha-D-Glucose <=> alpha-D-Glucose 6-phosphate. Reaction R01786 (HK1, HKDC1, HK3, HK2, GCK), as in step 1 of module M00549.
(2) alpha-D-Glucose 6-phosphate <=> D-Fructose 6-phosphate. Reaction R13199.
(3) D-Fructose 6-phosphate <=> D-Fructose 1,6-bisphosphate. ATP + D-Fructose 6-phosphate <=> ADP + D-Fructose 1,6-bisphosphate (R00756, EC 2.7.1.11). Catalysed by 6-phosphofructokinase 1: PFKM (133247466), PFKL (133251083), PFKP (133259274).
(4) D-Fructose 1,6-bisphosphate <=> Glycerone phosphate + D-Glyceraldehyde 3-phosphate (R01068, EC 4.1.2.13). Catalysed by fructose-bisphosphate aldolase, class I: ALDOC (133231871), ALDOA (133238449), ALDOB (133253100).
(5) Glycerone phosphate <=> D-Glyceraldehyde 3-phosphate. Reaction R01015 (TPI1), as in step 1 of module M00002.
(6) D-Glyceraldehyde 3-phosphate <=> 3-Phospho-D-glyceroyl phosphate. Reaction R01061 (GAPDH, GAPDHS), as in step 2 of module M00002.
(7) 3-Phospho-D-glyceroyl phosphate <=> 3-Phospho-D-glycerate. Reaction R01512 (PGK2, PGK1), as in step 3 of module M00002.
(8) 3-Phospho-D-glycerate <=> 2-Phospho-D-glycerate. Reaction R01518 (PGAM2, PGAM1, 133252694), as in step 4 of module M00002.
(9) 2-Phospho-D-glycerate <=> Phosphoenolpyruvate. Reaction R00658 (ENO4), as in step 5 of module M00002.
(10) Phosphoenolpyruvate <=> Pyruvate. Reaction R00200 (PKM, PKLR), as in step 6 of module M00002.

[Lysine degradation, lysine => saccharopine => acetoacetyl-CoA (module M00032, partly present)]
(1) L-Lysine <=> N6-(L-1,3-Dicarboxypropyl)-L-lysine. N6-(L-1,3-Dicarboxypropyl)-L-lysine + NADP+ + H2O <=> L-Lysine + 2-Oxoglutarate + NADPH + H+ (R00716, EC 1.5.1.8). Catalysed by alpha-aminoadipic semialdehyde synthase: AASS (133246351).
(2) N6-(L-1,3-Dicarboxypropyl)-L-lysine <=> L-2-Aminoadipate 6-semialdehyde. N6-(L-1,3-Dicarboxypropyl)-L-lysine + NAD+ + H2O <=> L-Glutamate + L-2-Aminoadipate 6-semialdehyde + NADH + H+ (R02313, EC 1.5.1.9). Catalysed by alpha-aminoadipic semialdehyde synthase: AASS.
(3) L-2-Aminoadipate 6-semialdehyde <=> L-2-Aminoadipate. Reaction R03102 or R03103.
(4) L-2-Aminoadipate <=> 2-Oxoadipate. L-2-Aminoadipate + 2-Oxoglutarate <=> 2-Oxoadipate + L-Glutamate (R01939, EC 2.6.1.39). Catalysed by kynurenine/2-aminoadipate aminotransferase: AADAT (133252382).
(5) 2-Oxoadipate + Enzyme N6-(lipoyl)lysine => [Dihydrolipoyllysine-residue succinyltransferase] S-glutaryldihydrolipoyllysine. 2-Oxoadipate + Enzyme N6-(lipoyl)lysine <=> [Dihydrolipoyllysine-residue succinyltransferase] S-glutaryldihydrolipoyllysine + CO2 (R01940, EC 1.2.4.-). Catalysed by 2-oxoadipate dehydrogenase E1 component: DHTKD1 (133258945). Alternatively: 2-Oxoadipate + Thiamin diphosphate <=> 4-Carboxy-1-hydroxybutyryl-ThPP + CO2 (R13166, EC 1.2.4.-). Catalysed by 2-oxoadipate dehydrogenase E1 component: DHTKD1. Then: 4-Carboxy-1-hydroxybutyryl-ThPP + Enzyme N6-(lipoyl)lysine <=> [Dihydrolipoyllysine-residue succinyltransferase] S-glutaryldihydrolipoyllysine + Thiamin diphosphate (R13167, EC 1.2.4.-). Catalysed by 2-oxoadipate dehydrogenase E1 component: DHTKD1.
(6) [Dihydrolipoyllysine-residue succinyltransferase] S-glutaryldihydrolipoyllysine => Glutaryl-CoA. Glutaryl-CoA + Enzyme N6-(dihydrolipoyl)lysine <=> CoA + [Dihydrolipoyllysine-residue succinyltransferase] S-glutaryldihydrolipoyllysine (R02571, EC 2.3.1.61). Catalysed by 2-oxoglutarate dehydrogenase E2 component (dihydrolipoamide succinyltransferase): DLST.
- Alternative to steps 5-6: 2-Oxoadipate <=> Glutaryl-CoA. 2-Oxoadipate + CoA + NAD+ <=> Glutaryl-CoA + CO2 + NADH + H+ (R01933, EC 1.2.1.-). Catalysed by dihydrolipoyl dehydrogenase: DLD; 2-oxoglutarate dehydrogenase E2 component (dihydrolipoamide succinyltransferase): DLST; 2-oxoadipate dehydrogenase E1 component: DHTKD1.
(7) New starting compound: Enzyme N6-(dihydrolipoyl)lysine <=> Enzyme N6-(lipoyl)lysine. Reaction R07618 (DLD), as in step 4 of module M00036.
(8) From the product of step 6: Glutaryl-CoA <=> Crotonoyl-CoA. Glutaryl-CoA + Electron-transferring flavoprotein <=> Crotonoyl-CoA + Reduced electron-transferring flavoprotein + CO2 (R02488, EC 1.3.8.6). Catalysed by glutaryl-CoA dehydrogenase: GCDH (133250571).
(9) Crotonoyl-CoA <=> (S)-3-Hydroxybutanoyl-CoA. Reaction R03026 (EHHADH, HADHA), as in step 26 of module M00087.
(10) (S)-3-Hydroxybutanoyl-CoA <=> Acetoacetyl-CoA. Reaction R01975 (HADH, EHHADH), as in step 27 of module M00087.

[GPI-anchor biosynthesis, core oligosaccharide (module M00065, partly present)]
(1) 1-Phosphatidyl-D-myo-inositol <=> (GlcNAc)1 (Ino-P)1. UDP-N-acetyl-D-glucosamine + 1-Phosphatidyl-D-myo-inositol <=> UDP + G00143 (R05916, EC 2.4.1.198). Catalysed by phosphatidylinositol N-acetylglucosaminyltransferase subunit A: PIGA (133242098); phosphatidylinositol N-acetylglucosaminyltransferase subunit H: PIGH (133254860); phosphatidylinositol N-acetylglucosaminyltransferase subunit C: PIGC (133227747); phosphatidylinositol N-acetylglucosaminyltransferase subunit P: 133235413; dolichol phosphate-mannose biosynthesis regulatory protein: DPM2 (133257575).
(2) (GlcNAc)1 (Ino-P)1 <=> (GlcN)1 (Ino-P)1. G00143 + H2O <=> G00144 + Acetate (R05917, EC 3.5.1.89). Catalysed by N-acetylglucosaminylphosphatidylinositol deacetylase: PIGL (133231440).
(3) (GlcN)1 (Ino-P)1 <=> (GlcN)1 (Ino(acyl)-P)1. Reaction R05918.
(4) (GlcN)1 (Ino(acyl)-P)1 <=> (GlcN)1 (Ino(acyl)-P)1 (Man)1. Dolichyl phosphate D-mannose + G00145 <=> Dolichyl phosphate + G00146 (R05919, EC 2.4.1.-). Catalysed by GPI mannosyltransferase 1 subunit X: PIGX (133252720).
(5) (GlcN)1 (Ino(acyl)-P)1 (Man)1 <=> (GlcN)1 (Ino(acyl)-P)1 (Man)2. G00146 + Dolichyl phosphate D-mannose <=> G13128 + Dolichyl phosphate (R12350, EC 2.4.1.-). Catalysed by GPI mannosyltransferase 2: PIGV (133232590).
(6) (GlcN)1 (Ino(acyl)-P)1 (Man)2 <=> (GlcN)1 (Ino(acyl)-P)1 (Man)2 (EtN)1 (P)1. G13128 + Phosphatidylethanolamine <=> G00148 + 1,2-Diacyl-sn-glycerol (R12351, EC 2.7.-.-). Catalysed by GPI ethanolamine phosphate transferase 1: PIGN (133237821).
(7) (GlcN)1 (Ino(acyl)-P)1 (Man)2 (EtN)1 (P)1 <=> (GlcN)1 (Ino(acyl)-P)1 (Man)3 (EtN)1 (P)1. Dolichyl phosphate D-mannose + G00148 <=> Dolichyl phosphate + G00149 (R05922, EC 2.4.1.-). Catalysed by GPI mannosyltransferase 3: PIGB (133256259).
(8) (GlcN)1 (Ino(acyl)-P)1 (Man)3 (EtN)1 (P)1 <=> (GlcN)1 (Ino(acyl)-P)1 (Man)3 (EtN)2 (P)2. Phosphatidylethanolamine + G00149 <=> 1,2-Diacyl-sn-glycerol + G13044 (R08107, EC 2.7.-.-). Catalysed by GPI ethanolamine phosphate transferase 2/3 subunit F: PIGF (133256966).
(9) (GlcN)1 (Ino(acyl)-P)1 (Man)3 (EtN)2 (P)2 <=> (GlcN)1 (Ino(acyl)-P)1 (Man)3 (EtN)3 (P)3. Phosphatidylethanolamine + G13044 <=> 1,2-Diacyl-sn-glycerol + G13152 (R12702, EC 2.7.-.-). Catalysed by GPI ethanolamine phosphate transferase 2/3 subunit F: PIGF; ethanolamine phosphate transferase 2 subunit G: PIGG (133249984).

[Photorespiration (module M00532, partly present)]
(1) D-Ribulose 1,5-bisphosphate <=> 2-Phosphoglycolate + 3-Phospho-D-glycerate. Reaction R03140.
(2) 2-Phosphoglycolate <=> Glycolate. 2-Phosphoglycolate + H2O <=> Glycolate + Orthophosphate (R01334, EC 3.1.3.18). Catalysed by phosphoglycolate phosphatase: PGP (133238119).
(3) Glycolate + Oxygen <=> Glyoxylate + Hydrogen peroxide (R00475, EC 1.1.3.15). Catalysed by (S)-2-hydroxy-acid oxidase: HAO2 (133243089), HAO1 (133259316).
(4) Hydrogen peroxide => Oxygen. 2 Hydrogen peroxide <=> Oxygen + 2 H2O (R00009, EC 1.11.1.6). Catalysed by catalase: CAT (133226957).
(5) From the product of step 3: Glyoxylate + L-Glutamate <=> 2-Oxoglutarate + Glycine. Glycine + 2-Oxoglutarate <=> Glyoxylate + L-Glutamate (R00372, EC 2.6.1.44). Catalysed by alanine-glyoxylate transaminase / (R)-3-amino-2-methylpropionate-pyruvate transaminase: AGXT2 (133233686); alanine-glyoxylate transaminase / serine-glyoxylate transaminase / serine-pyruvate transaminase: AGXT (133244990).
- Alternative to step 5: Glyoxylate <=> Glycine. L-Alanine + Glyoxylate <=> Pyruvate + Glycine (R00369, EC 2.6.1.44). Catalysed by alanine-glyoxylate transaminase / (R)-3-amino-2-methylpropionate-pyruvate transaminase: AGXT2; alanine-glyoxylate transaminase / serine-glyoxylate transaminase / serine-pyruvate transaminase: AGXT.
(6) Glycine <=> L-Serine. Reaction R00945.
(7) L-Serine + Glyoxylate <=> Hydroxypyruvate + Glycine (R00588, EC 2.6.1.45). Catalysed by alanine-glyoxylate transaminase / serine-glyoxylate transaminase / serine-pyruvate transaminase: AGXT.
(8) Hydroxypyruvate <=> D-Glycerate. D-Glycerate + NAD+ <=> Hydroxypyruvate + NADH + H+ (R01388, EC 1.1.1.81). Catalysed by glyoxylate/hydroxypyruvate reductase: 133227539, GRHPR (133252776). Alternatively: D-Glycerate + NADP+ <=> Hydroxypyruvate + NADPH + H+ (R01392, EC 1.1.1.79, 1.1.1.81). Catalysed by glyoxylate/hydroxypyruvate reductase: 133227539, GRHPR.
(9) D-Glycerate <=> 3-Phospho-D-glycerate. Reaction R01514.
(10) From the product of step 7: Glycine <=> Ammonia. Glycine + Tetrahydrofolate + NAD+ <=> 5,10-Methylenetetrahydrofolate + Ammonia + CO2 + NADH + H+ (R01221, EC 1.4.1.27). Catalysed by dihydrolipoyl dehydrogenase: DLD; glycine cleavage system T protein (aminomethyltransferase): AMT (133235739).

[O-glycan biosynthesis, mannose type (core M3) (module M00872, partly present)]
(1) Dolichyl phosphate D-mannose + [Protein]-L-serine <=> (Man)1 (Ser/Thr)1. Reaction R07620.
(2) (Man)1 (Ser/Thr)1 <=> (GlcNAc)1 (Man)1 (Ser/Thr)1. UDP-N-acetyl-D-glucosamine + G13027 <=> UDP + G13087 (R11407, EC 2.4.1.312). Catalysed by protein O-mannose beta-1,4-N-acetylglucosaminyltransferase: POMGNT2 (133235118).
(3) (GlcNAc)1 (Man)1 (Ser/Thr)1 <=> O-mannose core M3. G13087 + UDP-N-acetyl-D-galactosamine <=> O-mannose core M3 + UDP (R12292, EC 2.4.1.313). Catalysed by beta-1,3-N-acetylgalactosaminyltransferase 2: B3GALNT2 (133240326).
(4) O-mannose core M3 <=> Phospho-core M3. O-mannose core M3 + ATP <=> Phospho-core M3 + ADP (R12293, EC 2.7.1.183). Catalysed by glycoprotein-mannosyl O6-kinase: POMK (133240071).
(5) New starting compound: CTP + D-Ribitol 5-phosphate <=> CDP-ribitol. Reaction R02921.
(6) CDP-ribitol + Phospho-core M3 <=> (GalNAc)1 (GlcNAc)1 (Man)1 (Rib-ol)1 (P)2 (Ser/Thr)1. Phospho-core M3 + CDP-ribitol <=> G13093 + CMP (R12294, EC 2.7.8.-). Catalysed by fukutin: FKTN (133253116).
(7) (GalNAc)1 (GlcNAc)1 (Man)1 (Rib-ol)1 (P)2 (Ser/Thr)1 <=> (GalNAc)1 (GlcNAc)1 (Man)1 (Rib-ol)2 (P)3 (Ser/Thr)1. G13093 + CDP-ribitol <=> G13094 + CMP (R12295, EC 2.7.8.-). Catalysed by fukutin-related protein: FKRP (133230822).
(8) (GalNAc)1 (GlcNAc)1 (Man)1 (Rib-ol)2 (P)3 (Ser/Thr)1 <=> (GalNAc)1 (GlcNAc)1 (Man)1 (Rib-ol)2 (Xyl)1 (P)3 (Ser/Thr)1. Reaction R12244.
(9) (GalNAc)1 (GlcNAc)1 (Man)1 (Rib-ol)2 (Xyl)1 (P)3 (Ser/Thr)1 <=> (GalNAc)1 (GlcA)1 (GlcNAc)1 (Man)1 (Rib-ol)2 (Xyl)1 (P)3 (Ser/Thr)1. G13095 + UDP-D-glucuronate <=> G13096 + UDP (R12296, EC 2.4.1.-). Catalysed by beta-1,4-glucuronyltransferase 1: B4GAT1 (133241493).
(10) (GalNAc)1 (GlcA)1 (GlcNAc)1 (Man)1 (Rib-ol)2 (Xyl)1 (P)3 (Ser/Thr)1 <=> (GalNAc)1 (GlcA)1 (GlcNAc)1 (Man)1 (Rib-ol)2 (Xyl)2 (P)3 (Ser/Thr)1. G13096 + UDP-D-xylose <=> G13097 + UDP (R12297, EC 2.4.2.-). Catalysed by glycosyltransferase-like protein LARGE: LARGE2 (133227020), LARGE1 (133247878).
(11) (GalNAc)1 (GlcA)1 (GlcNAc)1 (Man)1 (Rib-ol)2 (Xyl)2 (P)3 (Ser/Thr)1 <=> (GalNAc)1 (GlcA)2 (GlcNAc)1 (Man)1 (Rib-ol)2 (Xyl)2 (P)3 (Ser/Thr)1. G13097 + UDP-D-glucuronate <=> G13098 + UDP (R12298, EC 2.4.1.-). Catalysed by glycosyltransferase-like protein LARGE: LARGE2, LARGE1.

[Heparan sulfate degradation (module M00078, partly present)]
(1) Heparan sulfate <=> (GlcA)2 (GlcN)1 (GlcNAc)1 (LIdoA)1 (S)4. Heparan sulfate + H2O <=> Heparan sulfate + G13034 (R07811, EC 3.2.1.166, 3.2.1.-). Catalysed by heparanase: HPSE (133249791); heparanase 2: HPSE2 (133239266).
(2) (GlcA)2 (GlcN)1 (GlcNAc)1 (LIdoA)1 (S)4 <=> (GlcA)2 (GlcN)1 (GlcNAc)1 (LIdoA)1 (S)3. G13034 + H2O <=> G13035 + Sulfate (R07812, EC 3.1.6.13). Catalysed by iduronate 2-sulfatase: IDS (133242497).
(3) (GlcA)2 (GlcN)1 (GlcNAc)1 (LIdoA)1 (S)3 <=> (GlcA)2 (GlcN)1 (GlcNAc)1 (S)3. G13035 + H2O <=> G13036 + L-Iduronic acid (R07813, EC 3.2.1.76). Catalysed by L-iduronidase: IDUA (133249946).
(4) (GlcA)2 (GlcN)1 (GlcNAc)1 (S)3 <=> (GlcA)2 (GlcN)1 (GlcNAc)1 (S)2. Reaction R07814.
(5) (GlcA)2 (GlcN)1 (GlcNAc)1 (S)2 <=> (GlcA)2 (GlcNAc)2 (S)2. Acetyl-CoA + G13037 <=> CoA + G13038 (R07815, EC 2.3.1.78). Catalysed by heparan-alpha-glucosaminide N-acetyltransferase: HGSNAT (133240069).
(6) (GlcA)2 (GlcNAc)2 (S)2 <=> (GlcA)2 (GlcNAc)1 (S)2. G13038 + H2O <=> G13039 + N-Acetyl-D-glucosamine (R07816, EC 3.2.1.50). Catalysed by alpha-N-acetylglucosaminidase: NAGLU (133232459).
(7) (GlcA)2 (GlcNAc)1 (S)2 <=> (GlcA)2 (GlcNAc)1 (S)1. Reaction R07817.
(8) (GlcA)2 (GlcNAc)1 (S)1 <=> (GlcA)1 (GlcNAc)1 (S)1. G13040 + H2O <=> G09660 + D-Glucuronate (R07818, EC 3.2.1.31). Catalysed by beta-glucuronidase: GUSB (133238557).
(9) (GlcA)1 (GlcNAc)1 (S)1 <=> (GlcA)1 (GlcNAc)1. G09660 + H2O <=> G02632 + Sulfate (R07819, EC 3.1.6.14). Catalysed by N-acetylglucosamine-6-sulfatase: GNS (133247599).

[Adenine ribonucleotide degradation, AMP => Urate (module M00958, partly present)]
(1) AMP <=> IMP. AMP + H2O <=> IMP + Ammonia (R00181, EC 3.5.4.6). Catalysed by AMP deaminase: AMPD3 (133261949).
(2) IMP <=> Inosine. IMP + H2O <=> Inosine + Orthophosphate (R01126, EC 3.1.3.5). Catalysed by 5'-nucleotidase: NT5M (133232187), NT5C (133232889), NT5C2 (133239357), NT5C1A (133244788), NT5DC4 (133256586), NT5C1B (133257404).
(3) From the substrate of step 1: AMP <=> Adenosine. AMP + H2O <=> Adenosine + Orthophosphate (R00183, EC 3.1.3.5). Catalysed by 5'-nucleotidase: NT5M, NT5C, NT5C2, NT5C1A, NT5DC4, NT5C1B.
(4) Adenosine <=> Inosine. Reaction R01560.
(5) Inosine <=> Hypoxanthine. Reaction R01863.
(6) Hypoxanthine <=> Xanthine. Hypoxanthine + NAD+ + H2O <=> Xanthine + NADH + H+ (R01768, EC 1.17.1.4). Catalysed by xanthine dehydrogenase/oxidase: XDH (133256862). Alternatively: Hypoxanthine + Oxygen + H2O <=> Xanthine + Hydrogen peroxide (R01769, EC 1.17.3.2). Catalysed by xanthine dehydrogenase/oxidase: XDH.
(7) Xanthine <=> Urate. Xanthine + NAD+ + H2O <=> Urate + NADH + H+ (R02103, EC 1.17.1.4). Catalysed by xanthine dehydrogenase/oxidase: XDH. Alternatively: Xanthine + H2O + Oxygen <=> Urate + Hydrogen peroxide (R02107, EC 1.17.3.2). Catalysed by xanthine dehydrogenase/oxidase: XDH.

[Ascorbate biosynthesis, animals, glucose-1P => ascorbate (module M00129, partly present)]
(1) D-Glucose 1-phosphate <=> UDP-glucose. Reaction R00289.
(2) UDP-glucose <=> UDP-glucuronate. UDP-glucose + H2O + 2 NAD+ <=> UDP-glucuronate + 2 NADH + 2 H+ (R00286, EC 1.1.1.22). Catalysed by UDPglucose 6-dehydrogenase: UGDH (133249466).
(3) UDP-glucuronate <=> beta-D-Glucuronoside. UDP-glucuronate + ROH <=> UDP + beta-D-Glucuronoside (R01383, EC 2.4.1.17). Catalysed by glucuronosyltransferase: 133249635.
(4) beta-D-Glucuronoside <=> D-Glucuronate. H2O + beta-D-Glucuronoside <=> D-Glucuronate + Alcohol (R01478, EC 3.2.1.31). Catalysed by beta-glucuronidase: GUSB; klotho: KL (133258328).
(5) D-Glucuronate <=> L-Gulonate. L-Gulonate + NADP+ <=> D-Glucuronate + NADPH + H+ (R01481, EC 1.1.1.2). Catalysed by alcohol dehydrogenase (NADP+): AKR1A1 (133245149).
(6) L-Gulonate <=> L-Gulono-1,4-lactone. L-Gulono-1,4-lactone + H2O <=> L-Gulonate (R02933, EC 3.1.1.17). Catalysed by gluconolactonase: RGN (133243245).
(7) L-Gulono-1,4-lactone => Ascorbate. L-Gulono-1,4-lactone + Oxygen <=> L-xylo-Hexulonolactone + Hydrogen peroxide (R03184, EC 1.1.3.8). Catalysed by L-gulonolactone oxidase: 133252910. Then: Ascorbate <=> L-xylo-Hexulonolactone (R00647). Non-enzymatic. Alternatively: L-Gulono-1,4-lactone + Oxygen <=> Ascorbate + Hydrogen peroxide (R10053, EC 1.1.3.8). Catalysed by L-gulonolactone oxidase: 133252910.

[Malonate semialdehyde pathway, propanoyl-CoA => acetyl-CoA (module M00013, partly present)]
(1) Propanoyl-CoA <=> Propenoyl-CoA. Electron-transferring flavoprotein + Propanoyl-CoA <=> Reduced electron-transferring flavoprotein + Propenoyl-CoA (R04432, EC 1.3.8.1). Catalysed by butyryl-CoA dehydrogenase: ACADS. Alternatively: Propanoyl-CoA + Oxygen <=> Propenoyl-CoA + Hydrogen peroxide (R12356, EC 1.3.3.6). Catalysed by acyl-CoA oxidase: ACOX1, ACOX3.
(2) Propenoyl-CoA <=> 3-Hydroxypropionyl-CoA. 3-Hydroxypropionyl-CoA <=> Propenoyl-CoA + H2O (R03045, EC 4.2.1.17). Catalysed by enoyl-CoA hydratase / 3-hydroxyacyl-CoA dehydrogenase / 3,2-trans-enoyl-CoA isomerase: EHHADH; enoyl-CoA hydratase / long-chain 3-hydroxyacyl-CoA dehydrogenase: HADHA.
(3) 3-Hydroxypropionyl-CoA <=> 3-Hydroxypropanoate. 3-Hydroxypropanoate + CoA <=> 3-Hydroxypropionyl-CoA + H2O (R03158, EC 3.1.2.4). Catalysed by 3-hydroxyisobutyryl-CoA hydrolase: HIBCH (133257205).
(4) 3-Hydroxypropanoate <=> 3-Oxopropanoate. Reaction R01608.
(5) 3-Oxopropanoate <=> Acetyl-CoA. 3-Oxopropanoate + CoA + NAD+ <=> Acetyl-CoA + CO2 + NADH + H+ (R00705, EC 1.2.1.18, 1.2.1.27). Catalysed by malonate-semialdehyde dehydrogenase (acetylating) / methylmalonate-semialdehyde dehydrogenase: ALDH6A1 (133254949). Alternatively: 3-Oxopropanoate + CoA + NADP+ <=> Acetyl-CoA + CO2 + NADPH + H+ (R00706, EC 1.2.1.18). Catalysed by malonate-semialdehyde dehydrogenase (acetylating) / methylmalonate-semialdehyde dehydrogenase: ALDH6A1.

[Glucuronate pathway (uronate pathway) (module M00014, partly present)]
(1) UDP-glucose <=> UDP-glucuronate. Reaction R00286 (UGDH), as in step 2 of module M00129.
(2) UDP-glucuronate <=> beta-D-Glucuronoside. Reaction R01383 (133249635), as in step 3 of module M00129.
(3) beta-D-Glucuronoside <=> D-Glucuronate. Reaction R01478 (GUSB, KL), as in step 4 of module M00129.
(4) D-Glucuronate <=> L-Gulonate. Reaction R01481 (AKR1A1), as in step 5 of module M00129.
(5) L-Gulonate <=> 3-Dehydro-L-gulonate. L-Gulonate + NAD+ <=> 3-Dehydro-L-gulonate + NADH + H+ (R02640, EC 1.1.1.45). Catalysed by L-gulonate 3-dehydrogenase: CRYL1 (133258433).
(6) 3-Dehydro-L-gulonate <=> L-Xylulose. Reaction R01905.
(7) L-Xylulose <=> Xylitol. Reaction R01904.
(8) Xylitol <=> D-Xylulose. Reaction R01896.
(9) D-Xylulose <=> D-Xylulose 5-phosphate. ATP + D-Xylulose <=> ADP + D-Xylulose 5-phosphate (R01639, EC 2.7.1.17). Catalysed by xylulokinase: XYLB (133235066).

[Steroid hormone biosynthesis, cholesterol => pregnenolone => progesterone (module M00107, partly present)]
(1) Cholesterol <=> 20alpha-Hydroxycholesterol. Cholesterol + Oxygen + 2 H+ + 2 Reduced adrenal ferredoxin <=> 20alpha-Hydroxycholesterol + H2O + 2 Oxidized adrenal ferredoxin (R01454, EC 1.14.15.6). Catalysed by cholesterol monooxygenase (side-chain-cleaving): 133234382.
(2) 20alpha-Hydroxycholesterol <=> 20alpha,22beta-Dihydroxycholesterol. 20alpha-Hydroxycholesterol + Oxygen + 2 Reduced adrenal ferredoxin + 2 H+ <=> 20alpha,22beta-Dihydroxycholesterol + H2O + 2 Oxidized adrenal ferredoxin (R04854, EC 1.14.15.6). Catalysed by cholesterol monooxygenase (side-chain-cleaving): 133234382.
(3) From the substrate of step 1: Cholesterol <=> 22(R)-Hydroxycholesterol. Cholesterol + Oxygen + 2 Reduced adrenal ferredoxin + 2 H+ <=> 22(R)-Hydroxycholesterol + H2O + 2 Oxidized adrenal ferredoxin (R02723, EC 1.14.15.6). Catalysed by cholesterol monooxygenase (side-chain-cleaving): 133234382.
(4) 22(R)-Hydroxycholesterol <=> 20alpha,22beta-Dihydroxycholesterol. 22(R)-Hydroxycholesterol + Oxygen + 2 Reduced adrenal ferredoxin + 2 H+ <=> 20alpha,22beta-Dihydroxycholesterol + H2O + 2 Oxidized adrenal ferredoxin (R04855, EC 1.14.15.6). Catalysed by cholesterol monooxygenase (side-chain-cleaving): 133234382.
(5) 20alpha,22beta-Dihydroxycholesterol <=> Pregnenolone. 20alpha,22beta-Dihydroxycholesterol + Oxygen + 2 Reduced adrenal ferredoxin + 2 H+ <=> 4-Methylpentanal + Pregnenolone + 2 H2O + 2 Oxidized adrenal ferredoxin (R03933, EC 1.14.15.6). Catalysed by cholesterol monooxygenase (side-chain-cleaving): 133234382.
(6) Pregnenolone <=> Progesterone. Reaction R02216.

[O-glycan biosynthesis, mucin type core (module M00056, partly present)]
(1) [Protein]-L-serine + UDP-N-acetyl-D-galactosamine <=> Tn antigen. Reaction R05907.
(2) Tn antigen <=> Thomsen-Friedenreich antigen. UDP-D-galactose + Tn antigen <=> UDP + Thomsen-Friedenreich antigen (R05908, EC 2.4.1.122). Catalysed by glycoprotein-N-acetylgalactosamine 3-beta-galactosyltransferase: C1GALT1 (133245865); C1GALT1-specific chaperone 1: 133254707.
(3) Thomsen-Friedenreich antigen <=> (Gal)1 (GalNAc)1 (GlcNAc)1 (Ser/Thr)1. UDP-N-acetyl-D-glucosamine + Thomsen-Friedenreich antigen <=> UDP + G00025 (R05912, EC 2.4.1.102). Catalysed by beta-1,3-galactosyl-O-glycosyl-glycoprotein beta-1,6-N-acetylglucosaminyltransferase: GCNT1 (133252719); N-acetylglucosaminyltransferase 3, mucin type: GCNT3 (133256220); beta-1,6-N-acetylglucosaminyltransferase 4: GCNT4 (133255564).
(4) From the product of step 1: Tn antigen <=> (GalNAc)1 (GlcNAc)1 (Ser/Thr)1. UDP-N-acetyl-D-glucosamine + Tn antigen <=> UDP + G00028 (R05909, EC 2.4.1.147). Catalysed by acetylgalactosaminyl-O-glycosyl-glycoprotein beta-1,3-N-acetylglucosaminyltransferase: B3GNT6 (133226890).
(5) (GalNAc)1 (GlcNAc)1 (Ser/Thr)1 <=> (GalNAc)1 (GlcNAc)2 (Ser/Thr)1. UDP-N-acetyl-D-glucosamine + G00028 <=> UDP + G00029 (R05915, EC 2.4.1.148). Catalysed by N-acetylglucosaminyltransferase 3, mucin type: GCNT3.
(6) From the product of step 1: Tn antigen <=> (GalNAc)1 (GlcNAc)1 (Ser/Thr)1. UDP-N-acetyl-D-glucosamine + Tn antigen <=> UDP + G00031 (R05910, EC 2.4.1.102). Catalysed by beta-1,3-galactosyl-O-glycosyl-glycoprotein beta-1,6-N-acetylglucosaminyltransferase: GCNT1.

[Tyrosine degradation, tyrosine => homogentisate (module M00044, partly present)]
(1) L-Tyrosine <=> 3-(4-Hydroxyphenyl)pyruvate. L-Tyrosine + 2-Oxoglutarate <=> 3-(4-Hydroxyphenyl)pyruvate + L-Glutamate (R00734, EC 2.6.1.1, 2.6.1.5). Catalysed by tyrosine aminotransferase: TAT (133230395); aspartate aminotransferase, mitochondrial: GOT2 (133230253). Alternatively: L-Tyrosine + H2O + Oxygen <=> 3-(4-Hydroxyphenyl)pyruvate + Ammonia + Hydrogen peroxide (R00729, EC 1.4.3.2). Catalysed by L-amino-acid oxidase: IL4I1 (133230964), 133245226.
(2) 3-(4-Hydroxyphenyl)pyruvate <=> Homogentisate. Reaction R02521.
(3) Homogentisate <=> 4-Maleylacetoacetate. Homogentisate + Oxygen <=> 4-Maleylacetoacetate (R02519, EC 1.13.11.5). Catalysed by homogentisate 1,2-dioxygenase: HGD (133237851).
(4) 4-Maleylacetoacetate <=> 4-Fumarylacetoacetate (R03181, EC 5.2.1.2). Catalysed by maleylacetoacetate isomerase: GSTZ1 (133255033).
(5) 4-Fumarylacetoacetate <=> Acetoacetate + Fumarate. Acetoacetate + Fumarate <=> 4-Fumarylacetoacetate + H2O (R01364, EC 3.7.1.2). Catalysed by fumarylacetoacetase: FAH (133234254).

[Heme biosynthesis, plants and bacteria, glutamate => heme (module M00121, partly present)]
(1) L-Glutamate <=> L-Glutamyl-tRNA(Glu). tRNA(Glu) + L-Glutamate + ATP <=> L-Glutamyl-tRNA(Glu) + Diphosphate + AMP (R05578, EC 6.1.1.17). Catalysed by glutamyl-tRNA synthetase: EARS2 (133238390); bifunctional glutamyl/prolyl-tRNA synthetase: EPRS1 (133227593).
(2) L-Glutamyl-tRNA(Glu) <=> (S)-4-Amino-5-oxopentanoate. Reaction R04109.
(3) (S)-4-Amino-5-oxopentanoate <=> 5-Aminolevulinate. Reaction R02272.
(4) 5-Aminolevulinate <=> Porphobilinogen. 2 5-Aminolevulinate <=> Porphobilinogen + 2 H2O (R00036, EC 4.2.1.24). Catalysed by porphobilinogen synthase: ALAD (133253187).
(5) Porphobilinogen <=> Hydroxymethylbilane. 4 Porphobilinogen + H2O <=> Hydroxymethylbilane + 4 Ammonia (R00084, EC 2.5.1.61). Catalysed by hydroxymethylbilane synthase: HMBS (133261837).
(6) Hydroxymethylbilane <=> Uroporphyrinogen III. Reaction R03165.
(7) Uroporphyrinogen III <=> Coproporphyrinogen III. Uroporphyrinogen III <=> Coproporphyrinogen III + 4 CO2 (R03197, EC 4.1.1.37). Catalysed by uroporphyrinogen decarboxylase: UROD (133245148).
